Phycisphaera-mikurensis (paromita98/RECONSTRUCTION-OF-GENOME-SCALE-METABOLIC-MODEL): methylerythritol phosphate pathway I
Organism: Phycisphaera mikurensis
13 reactions and 4 genes.

reaction | equation | compartment | EC | gene rule | PMID
rxn03907_c0: CTP: 2-C-Methyl-D-erythritol 4-phosphate cytidylyltransferase | CTP + 2-C-methyl-D-erythritol4-phosphate <=> PPi + 4--cytidine5-diphospho-2-C-methyl-D-erythritol | cytosol | 2.7.7.60 | - | -
rxn03908_c0: ATP:4-(Cytidine 5'-diphospho)-2-C-methyl-D-erythritol 2-phosphotransferase | ATP + 4--cytidine5-diphospho-2-C-methyl-D-erythritol => H+ + ADP + 2-phospho-4--cytidine5-diphospho-2-C-methyl-D-erythritol | cytosol | 2.7.1.148 | - | -
rxn03910_c0: 2-Phospho-4-(cytidine 5'-diphospho)-2-C-methyl-D-erythritol CMP-lyase (cyclizing) | 2-phospho-4--cytidine5-diphospho-2-C-methyl-D-erythritol => CMP + 2-C-methyl-D-erythritol2-4-cyclodiphosphate | cytosol | 4.6.1.12 | - | -
rxn05293_c0: 2C-methyl-D-erythritol 2,4 cyclodiphosphate dehydratase | H+ + NADH + 2-C-methyl-D-erythritol2-4-cyclodiphosphate => H2O + NAD + 1-Hydroxy-2-methyl-2-butenyl 4-diphosphate | cytosol | 1.17.7.3 | NC_017080_1_652105_653184 | -
rxn04113_c0: isopentenyl-diphosphate:NAD(P)+ oxidoreductase | H+ + NADPH + 1-Hydroxy-2-methyl-2-butenyl 4-diphosphate => H2O + NADP + Isopentenyldiphosphate | cytosol | 1.17.7.4, 1.17.1.2 | NC_017080_1_2883792_2884703 | -
rxn00830_c0: Isopentenyl-diphosphate delta3-delta2-isomerase | Isopentenyldiphosphate <=> DMAPP | cytosol | 5.3.3.2 | - | -
rxn08352_c0: 1-hydroxy-2-methyl-2-(E)-butenyl 4-diphosphate reductase (dmpp) | H2O + NAD + DMAPP => H+ + NADH + 1-Hydroxy-2-methyl-2-butenyl 4-diphosphate | cytosol | 1.17.7.4, 1.17.1.2 | NC_017080_1_2883792_2884703 | -
rxn04996_c0: dimethyallyl diphosphate:NADP+ oxidoreductase | H+ + NADPH + 1-Hydroxy-2-methyl-2-butenyl 4-diphosphate => H2O + NADP + DMAPP | cytosol | 1.17.7.4, 1.17.1.2 | NC_017080_1_2883792_2884703 | -
rxn08756_c0: isopentenyl-diphosphate:NAD+ oxidoreductase | H+ + NADH + 1-Hydroxy-2-methyl-2-butenyl 4-diphosphate => H2O + NAD + Isopentenyldiphosphate | cytosol | 1.17.7.4, 1.17.1.2 | NC_017080_1_2883792_2884703 | -
rxn26477_c0: (E)-4-hydroxy-3-methylbut-2-enyl-diphosphate synthase | 2 H+ + 2-C-methyl-D-erythritol2-4-cyclodiphosphate + 2 Reducedferredoxin => H2O + 1-Hydroxy-2-methyl-2-butenyl 4-diphosphate + 2 Oxidizedferredoxin | cytosol | 1.17.7.3 | NC_017080_1_652105_653184 | -
rxn03909_c0: 1-Deoxy-D-xylulose-5-phosphate pyruvate-lyase (carboxylating) | Pyruvate + H+ + Glyceraldehyde3-phosphate => CO2 + 1-deoxy-D-xylulose5-phosphate | cytosol | 2.2.1.7, 4.1.3.37 | NC_017080_1_3297144_3295138 | -
rxn03958_c0: 1-Deoxy-D-xylulose-5-phosphate isomeroreductase | NADP + 2-C-methyl-D-erythritol4-phosphate <=> H+ + NADPH + 1-deoxy-D-xylulose5-phosphate | cytosol | 1.1.1.267 | NC_017080_1_2925802_2926926 | -
rxn13773_c0: Isopentenyl phosphate isomerase | Isopentenyl phosphate <=> DMAP | cytosol | 5.3.3.2 | - | -